Cardiolipin Biosynthesis CL(18:1(9Z)/18:2(9Z,12Z)/18:2(9Z,12Z)/22:6(4Z,7Z,10Z,13Z,16Z,19Z)) (SMP0029111, PW029988)

Organism: Homo sapiens
Category: Metabolic

Summary:
Cardiolipin (CL) is an important component of the inner mitochondrial membrane where it constitutes about 20% of the total lipid composition. It is essential for the optimal function of numerous enzymes that are involved in mitochondrial energy metabolism. (Wikipedia) Cardiolipin biosynthesis occurs mainly in the mitochondria, but there also exists an alternative synthesis route for CDP-diacylglycerol that takes place in the endoplasmic reticulum. This second route may supplement this pathway. All membrane-localized enzymes are coloured dark green in the image. First, dihydroxyacetone phosphate (or glycerone phosphate) from glycolysis is used by the cytosolic enzyme glycerol-3-phosphate dehydrogenase [NAD(+)] to synthesize sn-glycerol 3-phosphate. Second, the mitochondrial outer membrane enzyme glycerol-3-phosphate acyltransferase esterifies an acyl-group to the sn-1 position of sn-glycerol 3-phosphate to form 1-acyl-sn-glycerol 3-phosphate (lysophosphatidic acid or LPA). Third, the enzyme 1-acyl-sn-glycerol-3-phosphate acyltransferase converts LPA into phosphatidic acid (PA or 1,2-diacyl-sn-glycerol 3-phosphate) by esterifying an acyl-group to the sn-2 position of the glycerol backbone. PA is then transferred to the inner mitochondrial membrane to continue cardiolipin synthesis. Fourth, magnesium-dependent phosphatidate cytidylyltransferase catalyzes the conversion of PA into CDP-diacylglycerol. Fifth, CDP-diacylglycerol--glycerol-3-phosphate 3-phosphatidyltransferase synthesizes phosphatidylglycerophosphate (PGP). Sixth, phosphatidylglycerophosphatase and protein-tyrosine phosphatase dephosphorylates PGP to form phosphatidylglycerol (PG). Last, cardiolipin synthase catalyzes the synthesis of cardiolipin by transferring a phosphatidyl group from a second CDP-diacylglycerol to PG. It requires a divalent metal cation cofactor.

Reactions and transport:
1. NADH + Dihydroxyacetone phosphate + Hydrogen Ion => NAD + Glycerol 3-phosphate; catalyst: Glycerol-3-phosphate dehydrogenase [NAD(+)], cytoplasmic (GPD1)
2. Oleoyl-CoA + Glycerol 3-phosphate => Coenzyme A + LPA(18:1(9Z)/0:0); catalyst: Glycerol-3-phosphate acyltransferase 1, mitochondrial (GPAM)
3. Linoleoyl-CoA + LPA(18:1(9Z)/0:0) => Coenzyme A + PA(18:1(9Z)/18:2(9Z,12Z)); catalyst: 1-acyl-sn-glycerol-3-phosphate acyltransferase epsilon (AGPAT5)
4. Cytidine triphosphate + PA(18:1(9Z)/18:2(9Z,12Z)) => CDP-DG(18:1(9Z)/18:2(9Z,12Z)) + Pyrophosphate; catalyst: Phosphatidate cytidylyltransferase 2 (CDS2); EC 2.7.7.41
5. CDP-DG(18:1(9Z)/18:2(9Z,12Z)) + Glycerol 3-phosphate => Cytidine monophosphate + PGP(18:1(9Z)/18:2(9Z,12Z)); catalyst: CDP-diacylglycerol--glycerol-3-phosphate 3-phosphatidyltransferase, mitochondrial (PGS1); EC 2.7.8.5
6. Water + PGP(18:1(9Z)/18:2(9Z,12Z)) => PG(18:1(9Z)/18:2(9Z,12Z)) + Phosphate; catalyst: Phosphatidylglycerophosphatase and protein-tyrosine phosphatase 1 (PTPMT1)
7. PG(18:1(9Z)/18:2(9Z,12Z)) + CDP-DG(18:2(9Z,12Z)/22:6(4Z,7Z,10Z,13Z,16Z,19Z)) => Cytidine monophosphate + CL(18:1(9Z)/18:2(9Z,12Z)/18:2(9Z,12Z)/22:6(4Z,7Z,10Z,13Z,16Z,19Z)); catalyst: Cardiolipin synthase (CRLS1)

Linked pathways:
Glycolysis via Dihydroxyacetone phosphate

Proteins:
Phosphatidate cytidylyltransferase 2 (CDS2, O95674); Cardiolipin synthase (CRLS1, Q9UJA2); CDP-diacylglycerol--glycerol-3-phosphate 3-phosphatidyltransferase, mitochondrial (PGS1, Q32NB8); Glycerol-3-phosphate acyltransferase 1, mitochondrial (GPAM, Q9HCL2); Glycerol-3-phosphate dehydrogenase [NAD(+)], cytoplasmic (GPD1, P21695); Phosphatidylglycerophosphatase and protein-tyrosine phosphatase 1 (PTPMT1, Q8WUK0); 1-acyl-sn-glycerol-3-phosphate acyltransferase epsilon (AGPAT5, Q9NUQ2)

Metabolites:
CDP-DG(18:1(9Z)/18:2(9Z,12Z)); CDP-DG(18:2(9Z,12Z)/22:6(4Z,7Z,10Z,13Z,16Z,19Z)); CL(18:1(9Z)/18:2(9Z,12Z)/18:2(9Z,12Z)/22:6(4Z,7Z,10Z,13Z,16Z,19Z)); Coenzyme A; Cytidine monophosphate; Cytidine triphosphate; Dihydroxyacetone phosphate; Glycerol 3-phosphate; Hydrogen Ion; LPA(18:1(9Z)/0:0); Linoleoyl-CoA; NAD; NADH; Oleoyl-CoA; PA(18:1(9Z)/18:2(9Z,12Z)); PG(18:1(9Z)/18:2(9Z,12Z)); PGP(18:1(9Z)/18:2(9Z,12Z)); Phosphate; Pyrophosphate; Water

References:
PMID 16678169, PMID 21173190, PMID 22409430, PMID 18238778, PMID 16460752, PMID 24549054, PMID 7772607, PMID 14702039, PMID 17974005